Cardiolipin Biosynthesis CL(13:0/i-16:0/18:2(9Z,11Z)/a-21:0) (SMP0198057)

Organism: Homo sapiens
Category: Metabolite Pathway / Metabolic

Description
Cardiolipin (CL) is an important component of the inner mitochondrial membrane where it constitutes about 20% of the total lipid composition. It is essential for the optimal function of numerous enzymes that are involved in mitochondrial energy metabolism (Wikipedia). Cardiolipin biosynthesis occurs mainly in the mitochondria, but there also exists an alternative synthesis route for CDP-diacylglycerol that takes place in the endoplasmic reticulum. This second route may supplement this pathway. All membrane-localized enzymes are coloured dark green in the image. First, dihydroxyacetone phosphate (or glycerone phosphate) from glycolysis is used by the cytosolic enzyme glycerol-3-phosphate dehydrogenase [NAD(+)] to synthesize sn-glycerol 3-phosphate. Second, the mitochondrial outer membrane enzyme glycerol-3-phosphate acyltransferase esterifies an acyl-group to the sn-1 position of sn-glycerol 3-phosphate to form 1-acyl-sn-glycerol 3-phosphate (lysophosphatidic acid or LPA). Third, the enzyme 1-acyl-sn-glycerol-3-phosphate acyltransferase converts LPA into phosphatidic acid (PA or 1,2-diacyl-sn-glycerol 3-phosphate) by esterifying an acyl-group to the sn-2 position of the glycerol backbone. PA is then transferred to the inner mitochondrial membrane to continue cardiolipin synthesis. Fourth, magnesium-dependent phosphatidate cytidylyltransferase catalyzes the conversion of PA into CDP-diacylglycerol. Fifth, CDP-diacylglycerol--glycerol-3-phosphate 3-phosphatidyltransferase synthesizes phosphatidylglycerophosphate (PGP). Sixth, phosphatidylglycerophosphatase and protein-tyrosine phosphatase dephosphorylates PGP to form phosphatidylglycerol (PG). Last, cardiolipin synthase catalyzes the synthesis of cardiolipin by transferring a phosphatidyl group from a second CDP-diacylglycerol to PG. It requires a divalent metal cation cofactor.

Reactions among these elements
1. Dihydroxyacetone phosphate + NADH => Glycerol 3-phosphate + NAD; catalysed by Glycerol-3-phosphate dehydrogenase [NAD(+)], cytoplasmic (GPD1)

Proteins
Glycerol-3-phosphate dehydrogenase [NAD(+)], cytoplasmic (GPD1, P21695); 1-Acyl-sn-glycerol-3-phosphate acyltransferase epsilon (AGPAT5, Q9NUQ2); Phosphatidate cytidylyltransferase 2 (CDS2, O95674); CDP-diacylglycerol--glycerol-3-phosphate 3-phosphatidyltransferase, mitochondrial (PGS1, Q32NB8); Phosphatidylglycerophosphatase and protein-tyrosine phosphatase 1 (PTPMT1, Q8WUK0); Cardiolipin synthase (CRLS1, Q9UJA2); Glycerol-3-phosphate acyltransferase

Genes in the diagram
GPAM

Metabolites
CDP-DG(18:2(9Z,11Z)/a-21:0); Coenzyme A; Cytidine monophosphate; Cytidine triphosphate; Dihydroxyacetone phosphate; Glycerol 3-phosphate; Hydrogen Ion; Isohexadecanoyl-CoA; NAD; NADH; PG(16:0/16:0); Phosphate; Pyrophosphate; Tridecanoyl-CoA; Water

References
PMID 16678169, PMID 21173190, PMID 22409430, PMID 18238778, PMID 24549054, PMID 7772607, PMID 14702039, PMID 17974005